One subsystem of GCA_000010425.1 (dienerlab/2026_strain_course), a genome-scale metabolic model of an organism or community that the file does not name: 20 reactions and 6 genes.

reaction | equation | compartment | EC | gene rule | PMID
pyruvate:thiamin diphosphate acetaldehydetransferase (decarboxylating) | H+ + Pyruvate + TPP => CO2 + 2-Hydroxyethyl-ThPP | cytosol | 2.2.1.6 | AP009256_1_230 | -
Ethanol:NAD+ oxidoreductase | NAD + Ethanol <=> H+ + NADH + Acetaldehyde | cytosol | 1.1.1.1 | AP009256_1_330 or AP009256_1_414 | -
Glycerol:NAD+ oxidoreductase | NAD + Glycerol <=> H+ + NADH + D-Glyceraldehyde | cytosol | 1.1.1.1 | AP009256_1_1184 or AP009256_1_1451 or AP009256_1_330 or AP009256_1_414 or AP009256_1_906 | -
Retinol:NAD+ oxidoreductase | NAD + Retinol <=> H+ + NADH + Retinal | cytosol | 1.1.1.1 | AP009256_1_330 or AP009256_1_414 | -
(R)-Mevalonate:NAD+ oxidoreductase | NADH + Mevaldate => NAD + Mevalonic acid | cytosol | 1.1.1.1 | AP009256_1_330 or AP009256_1_414 | -
Propane-1,3-diol:NAD+ 1-oxidoreductase | H+ + NADH + Propanal <=> NAD + Optal | cytosol | 1.1.1.1 | AP009256_1_330 or AP009256_1_414 | -
Phenylethylalcohol:NAD+ oxidoreductase | NAD + 2-phenylethanol <=> H+ + NADH + alpha-Tolualdehyde | cytosol | 1.1.1.1 | AP009256_1_330 or AP009256_1_414 | -
4-Hydroxyphenylethanol:NAD+ oxidoreductase | NAD + Tyrosol <=> H+ + NADH + 4-Hydroxyphenylacetaldehyde | cytosol | 1.1.1.1 | AP009256_1_330 or AP009256_1_414 | -
rxn03282 | NAD + 5beta-Cholestane-3alpha,7alpha,26-triol <=> H+ + NADH + 3alpha,7alpha-Dihydroxy-5beta-cholestan-26-al | cytosol | 1.1.1.1 | AP009256_1_330 or AP009256_1_414 | -
3,4-Dihydroxyphenylethyleneglycol:NAD+ oxidoreductase | NAD + 3,4-Dihydroxyphenylethyleneglycol <=> H+ + NADH + 3,4-Dihydroxymandelaldehyde | cytosol | 1.1.1.1 | AP009256_1_330 or AP009256_1_414 | -
3-Methylbutanol:NAD(P) oxidoreductase | NAD + Isoamyl alcohol <=> H+ + NADH + 3-Methylbutanal | cytosol | 1.1.1.1 | AP009256_1_330 or AP009256_1_414 | -
1-hydroxymethylnaphthalene:NAD+ oxidoreductase | NAD + 1-Naphthalenemethanol <=> H+ + NADH + 1-Naphthaldehyde | cytosol | 1.1.1.1 | AP009256_1_330 or AP009256_1_414 | -
(2-naphthyl)methanol:NAD+ oxidoreductase | NAD + (2-Naphthyl)methanol <=> H+ + NADH + 2-Naphthaldehyde | cytosol | 1.1.1.1 | AP009256_1_330 or AP009256_1_414 | -
Trichloroethanol:NAD+ oxidoreductase | H+ + NADH + Chloral hydrate => H2O + NAD + Trichloroethanol | cytosol | 1.1.1.1 | AP009256_1_330 or AP009256_1_414 | -
alcophosphamide:NAD+ oxidoreductase | H+ + NADH + Aldophosphamide <=> NAD + Alcophosphamide | cytosol | 1.1.1.1 | AP009256_1_330 or AP009256_1_414 | -
2-phenyl-1,3-propanediol monocarbamate:NAD+ oxidoreductase | NAD + 2-Phenyl-1,3-propanediol monocarbamate <=> H+ + NADH + 3-Carbamoyl-2-phenylpropionaldehyde | cytosol | 1.1.1.1 | AP009256_1_330 or AP009256_1_414 | -
4-hydroxy-5-phenyltetrahydro-1,3-oxazin-2-one:NAD+ oxidoreductase | NAD + 4-Hydroxy-5-phenyltetrahydro-1,3-oxazin-2-one <=> H+ + NADH + 5-Phenyl-1,3-oxazinane-2,4-dione | cytosol | 1.1.1.1 | AP009256_1_330 or AP009256_1_414 | -
4-Methyl-2-oxopentanoate decarboxylase | H+ + 4MOP => CO2 + 3-Methylbutanal | cytosol | 4.1.1.72 | - | -
trans-3-Chloro-2-propene-1-ol:NAD+ oxidoreductase | NAD + trans-3-Chloro-2-propene-1-ol <=> H+ + NADH + 3-Chloroallyl aldehyde | cytosol | 1.1.1.1 | AP009256_1_330 or AP009256_1_414 | -
cis-3-Chloro-2-propene-1-ol:NAD+ oxidoreductase | NAD + cis-3-Chloro-2-propene-1-ol <=> H+ + NADH + cis-3-Chloroallyl aldehyde | cytosol | 1.1.1.1 | AP009256_1_330 or AP009256_1_414 | -

Subsystem: pyruvate fermentation to ethanol II